One subsystem of Lactobacillus reuteri strain KLR1002 (Tjmoutinho/Lactobacillus), a genome-scale metabolic model of Limosilactobacillus reuteri: 7 reactions and 4 genes.
The model file names no subsystems; reactions are grouped by the subsystem or pathway that their identifiers have in BiGG, VMH, KEGG or MetaCyc, so a group may be only a fragment of its pathway.

1. N6-Acetyl-LL-2,6-diaminoheptanedioate amidohydrolase, EC 3.5.1.47
   H2O + N-acetyl-LL-2,6-diaminopimelate ⇌ Acetate + LL-2,6-Diaminopimelate  (cytosol)
   Genes: 1598_._294_._peg_._2065

2. LL-2,6-Diaminoheptanedioate 2-epimerase, EC 5.1.1.7
   LL-2,6-Diaminopimelate ⇌ meso-2,6-Diaminopimelate  (cytosol)
   Genes: 1598_._294_._peg_._2061

3. meso-2,6-diaminoheptanedioate carboxy-lyase (L-lysine-forming), EC 4.1.1.20
   H+ + meso-2,6-Diaminopimelate ⇌ CO2 + L-Lysine  (cytosol)
   Genes: 1598_._294_._peg_._2063

4. UDP-N-acetylmuramoyl-L-alanyl-D-glutamate:(L)-meso-2,6-diaminoheptanedioate gamma-ligase (ADP-forming), EC 6.3.2.13
   ATP + meso-2,6-Diaminopimelate + UDP-N-acetylmuramoyl-L-alanyl-D-glutamate → ADP + Phosphate + H+ + UDP-N-acetylmuramoyl-L-alanyl-D-gamma-glutamyl-meso-2-6-diaminopimelate  (cytosol)

5. UDP-N-acetylmuramoyl-L-alanyl-D-glutamyl-meso-2,6-diaminoheptanedioate:D-alanyl-D-alanine ligase(ADP-forming), EC 6.3.2.10, 6.3.2.15
   ATP + Ala-Ala + UDP-N-acetylmuramoyl-L-alanyl-D-gamma-glutamyl-meso-2-6-diaminopimelate → ADP + Phosphate + H+ + UDP-N-acetylmuramoyl-L-alanyl-D-glutamyl-6-carboxy-L-lysyl-D-alanyl- D-alanine  (cytosol)

6. rxn03012, EC 3.5.99.-
   L-2-Amino-6-oxopimelate → H2O + H+ + tetrahydrodipicolinate  (cytosol)

7. Acetyl-CoA:L-2,3,4,5-tetrahydrodipicolinate N2-acetyltransferase, EC 2.3.1.89
   H2O + Acetyl-CoA + tetrahydrodipicolinate ⇌ CoA + L-2-Acetamido-6-oxopimelate  (cytosol)
   Genes: 1598_._294_._peg_._2064

Subsystem: Lysine biosynthesis